119857.297 (emmamglass/PATHGENN): Lysine biosynthesis
Organism: Francisella tularensis subsp. holarctica
5 reactions and 11 genes.
The model file names no subsystems; reactions are grouped by the subsystem or pathway that their identifiers have in BiGG, VMH, KEGG or MetaCyc, so a group may be only a fragment of its pathway.
Identifiers like rle:RL0376 are KEGG genes, often of other species, which seem to stand in for this genome's matching genes.

1. N6-(L-1,3-Dicarboxypropyl)-L-Lysine:Nad+ Oxidoreductase (L-Lysine-Forming) (rxn00510_c), EC 1.5.1.7
   Saccharopine + H2O + NAD ⇌ L-Lysine + NADH + 2-Oxoglutarate + H+  (cytosol)
   Genes: rle:RL0376 or bxe:Bxe_A1992

2. 2-Aminoadipic Aminotransferase (rxn17384_c), EC 2.6.1.39
   L-2-Aminoadipate + 2-Oxoglutarate ⇌ 2-Oxoadipate + L-Glutamate  (cytosol)
   Genes: otk:C6570_02750

3. Udp-N-Acetylmuramoyl-L-Alanyl-D-Glutamate:(L)-Meso-2,6-Diaminoheptanedioate Gamma-Ligase (Adp-Forming) (rxn02011_c), EC 6.3.2.13
   meso-2,6-Diaminopimelate + ATP + UDP-N-acetylmuramoyl-L-alanyl-D-glutamate → UDP-N-acetylmuramoyl-L-alanyl-D-gamma-glutamyl-meso-2-6-diaminopimelate + ADP + Phosphate + H+  (cytosol)
   Genes: lmt:LMRG_01187 or ftl:FTL_0490 or mrm:A7982_03229

4. UDP-N-acetylmuramoyl-L-alanyl-D-glutamyl-meso-2,6-diaminopimeloyl-D-alanyl-D-alanine synthetase (rxn13914_c), EC 6.3.2.10, 6.3.2.15
   Ala-Ala + UDP-N-acetylmuramoyl-L-alanyl-D-gamma-glutamyl-meso-2-6-diaminopimelate + ATP ⇌ UDP-N-acetylmuramoyl-L-alanyl-D-glutamyl-6-carboxy-L-lysyl-D-alanyl- D-alanine + ADP + Phosphate + H+  (cytosol)
   Genes: halk:CUU95_12670 or ftl:FTL_0492 or net:Neut_0908

5. DAP-decarboxylase (rxn27788_c), EC 4.1.1.20
   H+ + meso-2,6-Diaminopimelate → CO2 + L-Lysine  (cytosol)
   Genes: ftl:FTL_1834 or fth:FTH_0271

Genes: halk:CUU95_12670, ftl:FTL_0492, net:Neut_0908, rle:RL0376, bxe:Bxe_A1992, otk:C6570_02750, lmt:LMRG_01187, ftl:FTL_0490, mrm:A7982_03229, ftl:FTL_1834, fth:FTH_0271